iCre1355_hetero (pramotec/GSMN_chlamy): Drug metabolism - cytochrome P450
Organism: Chlamydomonas reinhardtii
11 reactions and 6 genes.

reaction | equation | compartment | EC | gene rule | PMID
citalopram demethylase | Citalopram + O2 => Demethylcitalopram + Formate + H+ | cytosol | - | Cre07.g340850.t1.2 or Cre07.g354400.t1.1 or Cre07.g354450.t1.2 | -
demethylcitalopram demethylase | Demethylcitalopram + O2 => Didemethylcitalopram + Formate + H+ | cytosol | - | Cre07.g340850.t1.2 or Cre07.g354400.t1.1 or Cre07.g354450.t1.2 | -
didemethylcitalopram:oxygen oxidoreductase (deaminating) | Didemethylcitalopram + H2O + O2 => Citalopram aldehyde + Ammonium + Hydrogen peroxide | cytosol | 1.4.3.4 | Cre09.g389250.t1.2 | -
citalopram aldehyde:oxygen oxidoreductase | Citalopram aldehyde + H2O + O2 => Citalopram propionic acid + Hydrogen peroxide + H+ | cytosol | 1.2.3.1 | Cre11.g467688.t1.1 or Cre11.g467688.t2.1 | -
demethylcitalopram:oxygen oxidoreductase (deaminating) | Demethylcitalopram + O2 + H2O => Citalopram aldehyde + Methylamine + Hydrogen peroxide | cytosol | 1.4.3.4 | Cre09.g389250.t1.2 | -
citalopram monooxygenase | Citalopram + O2 + NADH => Citalopram N-oxide + H2O + NAD+ | cytosol | - | Cre07.g340850.t1.2 or Cre07.g354400.t1.1 or Cre07.g354450.t1.2 | -
citalopram:oxygen oxidoreductase (deaminating) | Citalopram + O2 + H2O => Citalopram aldehyde + dimethylamine + Hydrogen peroxide | cytosol | - | Cre09.g389250.t1.2 | -
lidocaine amidohydrolase | Lidocaine + H2O => 2,6-Dimethylaniline + N,N-Diethylglycine + H+ | extra-organism | 3.1.1.1 | - | -
lidocaine demethylase | Lidocaine + 2 O2 => Monoethylglycinexylidide + 2 Formate + 2 H+ | cytosol | - | Cre07.g340850.t1.2 or Cre07.g354400.t1.1 or Cre07.g354450.t1.2 | -
lidocaine monooxygenase | Lidocaine + NADPH + O2 + H+ => 3-Hydroxylidocaine + NADP+ + H2O | cytosol | 1.14.13.-, 1.14.14.1 | Cre07.g340850.t1.2 or Cre07.g354400.t1.1 or Cre07.g354450.t1.2 | -
monoethylglycinexylidide amidohydrolase | Monoethylglycinexylidide + H2O => 2,6-Dimethylaniline + N-Ethylglycine + H+ | extra-organism | 3.1.1.1 | - | -

Genes: Cre11.g467688.t1.1, Cre11.g467688.t2.1, Cre07.g340850.t1.2, Cre07.g354400.t1.1, Cre07.g354450.t1.2, Cre09.g389250.t1.2